A KEGG organism pathway
Organism: Streptococcus pneumoniae ST556 (serotype 19F) (Prokaryotes > Bacteria > Bacilli > Streptococcus)
Genes are placed on KEGG's reference pathway by orthology. The organism may not use every step.

Genes
- MYY_2066: alpha-L-fucosidase [K01206; EC 3.2.1.51]
- MYY_0132: beta-N-acetylhexosaminidase [K12373; EC 3.2.1.52]
- MYY_2061: N-acetyl-beta-D-glucosaminidase [K12373; EC 3.2.1.52]
- MYY_1610: sialidase [K01186; EC 3.2.1.18]
- MYY_1615: sialidase [K01186; EC 3.2.1.18]

Name of this pathway: Lysosome - Streptococcus pneumoniae ST556 (serotype 19F)
KEGG pathway snd04142
Class: Cellular Processes > Transport and catabolism
